superpathway of pyrimidine deoxyribonucleotides de novo biosynthesis (E. coli) in Eubacterium limosum
Subsystem of Generated by homology with MetaCyc database (JunGeng/Microbiota-D3), a genome-scale metabolic model of Eubacterium limosum. It holds 3 reactions and 2 genes.

1. dUTP diphosphatase;dUTP pyrophosphohydrolase;deoxyuridine 5'-triphosphate nucleotidohydrolase;deoxyuridine triphosphatase, EC 3.6.1.23, 3.6.1.9
   dUTP + H2O → dUMP + diphosphate + H+  (system)
   Genes: dut [WP_013380368.1]
   Rhea 10249; KEGG R02100

2. dTDP kinase, EC 2.7.4.6
   ATP + dTDP → ADP + dTTP  (system)
   Genes: B2M23_RS06430 [WP_038354264.1]
   Rhea 27683; KEGG R02093

3. dCDP kinase, EC 2.7.4.6
   ATP + dCDP → ADP + dCTP  (system)
   Genes: B2M23_RS06430 [WP_038354264.1]
   Rhea 27679; KEGG R02326